Nucleotide metabolism - Thiobacillus denitrificans
KEGG pathway tbd01232
Organism: Thiobacillus denitrificans (Prokaryotes > Bacteria > Betaproteobacteria > Thiobacillus)
Projected from a reference pathway through KEGG orthologs, so not all of it need apply to this organism.
Class: Pathway map

## Deoxyribonucleotide biosynthesis, ADP/GDP/CDP/UDP => dATP/dGTP/dCTP/dUTP (module M00053, complete in this genome)
1) ADP => dADP. dADP + Thioredoxin disulfide + H2O <=> Thioredoxin + ADP (R02017, EC 1.17.4.1). Catalysed by ribonucleoside-diphosphate reductase alpha chain: Tbd_0058, Tbd_1976; ribonucleoside-diphosphate reductase beta chain: Tbd_1975.
2) dADP <=> dATP. ATP + dADP <=> ADP + dATP (R01137, EC 2.7.4.6). Catalysed by nucleoside-diphosphate kinase: Tbd_0590.
3) New starting compound: GDP => dGDP. dGDP + Thioredoxin disulfide + H2O <=> GDP + Thioredoxin (R02019, EC 1.17.4.1). Catalysed by ribonucleoside-diphosphate reductase alpha chain: Tbd_0058, Tbd_1976; ribonucleoside-diphosphate reductase beta chain: Tbd_1975.
4) dGDP <=> dGTP. ATP + dGDP <=> ADP + dGTP (R01857, EC 2.7.4.6). Catalysed by nucleoside-diphosphate kinase: Tbd_0590.
5) New starting compound: CDP => dCDP. dCDP + Thioredoxin disulfide + H2O <=> Thioredoxin + CDP (R02024, EC 1.17.4.1). Catalysed by ribonucleoside-diphosphate reductase alpha chain: Tbd_0058, Tbd_1976; ribonucleoside-diphosphate reductase beta chain: Tbd_1975.
6) dCDP <=> dCTP. ATP + dCDP <=> ADP + dCTP (R02326, EC 2.7.4.6). Catalysed by nucleoside-diphosphate kinase: Tbd_0590.
7) New starting compound: UDP <=> dUDP. dUDP + Thioredoxin disulfide + H2O <=> Thioredoxin + UDP (R02018, EC 1.17.4.1). Catalysed by ribonucleoside-diphosphate reductase alpha chain: Tbd_0058, Tbd_1976; ribonucleoside-diphosphate reductase beta chain: Tbd_1975.
8) dUDP <=> dUTP. ATP + dUDP <=> ADP + dUTP (R02331, EC 2.7.4.6). Catalysed by nucleoside-diphosphate kinase: Tbd_0590.

## Pyrimidine deoxyribonucleotide biosynthesis, UDP => dTTP (module M00938, complete in this genome)
1) UDP <=> dUDP. Reaction R02018 (Tbd_0058, Tbd_1976, Tbd_1975), as in step 7 of module M00053.
2) dUDP <=> dUTP. Reaction R02331 (Tbd_0590), as in step 8 of module M00053.
3) dUTP => dUMP. dUTP + H2O <=> dUMP + Diphosphate (R02100, EC 3.6.1.23). Catalysed by dUTP diphosphatase: Tbd_2586.
4) dUMP => dTMP. dUMP + 5,10-Methylenetetrahydrofolate <=> Dihydrofolate + dTMP (R02101, EC 2.1.1.45). Catalysed by thymidylate synthase: Tbd_2040.
5) dTMP => dTDP. ATP + dTMP <=> ADP + dTDP (R02094, EC 2.7.4.9). Catalysed by dTMP kinase: Tbd_1543.
6) dTDP <=> dTTP. ATP + dTDP <=> ADP + dTTP (R02093, EC 2.7.4.6). Catalysed by nucleoside-diphosphate kinase: Tbd_0590.

## Guanine ribonucleotide biosynthesis, IMP => GDP,GTP (module M00050, complete in this genome)
1) IMP => Xanthosine 5'-phosphate. IMP + NAD+ + H2O <=> Xanthosine 5'-phosphate + NADH + H+ (R01130, EC 1.1.1.205). Catalysed by IMP dehydrogenase: Tbd_1752.
2) Xanthosine 5'-phosphate => GMP. ATP + Xanthosine 5'-phosphate + Ammonia <=> AMP + Diphosphate + GMP (R01230, EC 6.3.5.2). Catalysed by GMP synthase (glutamine-hydrolysing): Tbd_1751. Alternatively: ATP + Xanthosine 5'-phosphate + L-Glutamine + H2O <=> AMP + Diphosphate + GMP + L-Glutamate (R01231, EC 6.3.5.2). Catalysed by GMP synthase (glutamine-hydrolysing): Tbd_1751.
3) GMP <=> GDP. ATP + GMP <=> ADP + GDP (R00332, EC 2.7.4.8). Catalysed by guanylate kinase: Tbd_0473.
4) GDP <=> GTP. ATP + GDP <=> ADP + GTP (R00330, EC 2.7.4.6). Catalysed by nucleoside-diphosphate kinase: Tbd_0590.

## Pyrimidine ribonucleotide biosynthesis, UMP => UDP/UTP,CDP/CTP (module M00052, complete in this genome)
1) UMP <=> UDP. ATP + UMP <=> ADP + UDP (R00158, EC 2.7.4.22). Catalysed by uridylate kinase: Tbd_0787.
2) UDP <=> UTP. ATP + UDP <=> ADP + UTP (R00156, EC 2.7.4.6). Catalysed by nucleoside-diphosphate kinase: Tbd_0590.
3) UTP => CTP. ATP + UTP + Ammonia <=> ADP + Orthophosphate + CTP (R00571, EC 6.3.4.2). Catalysed by CTP synthase: Tbd_0619. Alternatively: ATP + UTP + L-Glutamine + H2O <=> ADP + Orthophosphate + CTP + L-Glutamate (R00573, EC 6.3.4.2). Catalysed by CTP synthase: Tbd_0619.
4) CTP <=> CDP. ATP + CDP <=> ADP + CTP (R00570, EC 2.7.4.6). Catalysed by nucleoside-diphosphate kinase: Tbd_0590.

## Adenine ribonucleotide biosynthesis, IMP => ADP,ATP (module M00049, complete in this genome)
1) IMP => N6-(1,2-Dicarboxyethyl)-AMP. GTP + IMP + L-Aspartate <=> GDP + Orthophosphate + N6-(1,2-Dicarboxyethyl)-AMP (R01135, EC 6.3.4.4). Catalysed by adenylosuccinate synthase: Tbd_0607.
2) N6-(1,2-Dicarboxyethyl)-AMP => AMP. N6-(1,2-Dicarboxyethyl)-AMP <=> Fumarate + AMP (R01083, EC 4.3.2.2). Catalysed by adenylosuccinate lyase: Tbd_0518.
3) AMP <=> ADP. ATP + AMP <=> 2 ADP (R00127, EC 2.7.4.3). Catalysed by adenylate kinase: Tbd_1504.
4) ADP <=> ATP. ATP + NDP <=> ADP + Nucleoside triphosphate (R00331, EC 2.7.4.6). Catalysed by nucleoside-diphosphate kinase: Tbd_0590.

## Adenine ribonucleotide degradation, AMP => Urate (module M00958, partly present)
1) AMP => IMP. Reaction R00181. No gene is listed for this step.
2) IMP => Inosine. IMP + H2O <=> Inosine + Orthophosphate (R01126, EC 3.1.3.5, 3.1.3.-). Catalysed by 5'-nucleotidase: Tbd_0356; 5'/3'-nucleotidase: Tbd_0835; GMP/IMP 5'-nucleotidase: Tbd_0839.
3) From the substrate of step 1: AMP => Adenosine. AMP + H2O <=> Adenosine + Orthophosphate (R00183, EC 3.1.3.5). Catalysed by 5'-nucleotidase: Tbd_0356; 5'/3'-nucleotidase: Tbd_0835.
4) Adenosine => Inosine. Adenosine + H2O <=> Inosine + Ammonia (R01560, EC 3.5.4.4). Catalysed by purine-nucleoside/S-methyl-5'-thioadenosine phosphorylase / adenosine deaminase: Tbd_0811.
5) Inosine <=> Hypoxanthine. Inosine + Orthophosphate <=> Hypoxanthine + alpha-D-Ribose 1-phosphate (R01863, EC 2.4.2.1). Catalysed by purine-nucleoside/S-methyl-5'-thioadenosine phosphorylase / adenosine deaminase: Tbd_0811; purine/pyrimidine-nucleoside phosphorylase: Tbd_1848.
6) Hypoxanthine => Xanthine. Reaction R01768 or R01769. No gene is listed for this step.
7) Xanthine => Urate. Reaction R02103 or R02107. No gene is listed for this step.

## Guanine ribonucleotide degradation, GMP => Urate (module M00959, partly present)
1) GMP => Guanosine. GMP + H2O <=> Guanosine + Orthophosphate (R01227, EC 3.1.3.5, 3.1.3.-). Catalysed by 5'-nucleotidase: Tbd_0356; 5'/3'-nucleotidase: Tbd_0835; GMP/IMP 5'-nucleotidase: Tbd_0839.
2) Guanosine <=> Guanine. Guanosine + Orthophosphate <=> Guanine + alpha-D-Ribose 1-phosphate (R02147, EC 2.4.2.1). Catalysed by purine-nucleoside/S-methyl-5'-thioadenosine phosphorylase / adenosine deaminase: Tbd_0811; purine/pyrimidine-nucleoside phosphorylase: Tbd_1848.
3) Guanine => Xanthine. Reaction R01676. No gene is listed for this step.
4) Xanthine => Urate. Reaction R02103 or R02107. No gene is listed for this step.

## Further reactions
Hypoxanthine => IMP. IMP + Diphosphate <=> Hypoxanthine + 5-Phospho-alpha-D-ribose 1-diphosphate (R01132, EC 2.4.2.8). Catalysed by hypoxanthine phosphoribosyltransferase: Tbd_0777.
dGTP => Deoxyguanosine. dGTP + H2O <=> Deoxyguanosine + Triphosphate (R01856, EC 3.1.5.1). Catalysed by dGTPase: Tbd_0316.
dGMP => Deoxyguanosine. dGMP + H2O <=> Deoxyguanosine + Orthophosphate (R01968, EC 3.1.3.5). Catalysed by 5'-nucleotidase: Tbd_0356; 5'/3'-nucleotidase: Tbd_0835.
Guanine => GMP. GMP + Diphosphate <=> Guanine + 5-Phospho-alpha-D-ribose 1-diphosphate (R01229, EC 2.4.2.8). Catalysed by hypoxanthine phosphoribosyltransferase: Tbd_0777.
dGMP <=> dGDP. ATP + dGMP <=> ADP + dGDP (R02090, EC 2.7.4.8). Catalysed by guanylate kinase: Tbd_0473.
Uracil => UMP. UMP + Diphosphate <=> Uracil + 5-Phospho-alpha-D-ribose 1-diphosphate (R00966, EC 2.4.2.9). Catalysed by pyrimidine operon attenuation protein / uracil phosphoribosyltransferase: Tbd_0103, Tbd_2581.
UMP => Uridine. UMP + H2O <=> Uridine + Orthophosphate (R00963, EC 3.1.3.5). Catalysed by 5'-nucleotidase: Tbd_0356; 5'/3'-nucleotidase: Tbd_0835.
Uridine <=> Uracil. Uridine + Orthophosphate <=> Uracil + alpha-D-Ribose 1-phosphate (R01876, EC 2.4.2.2). Catalysed by purine/pyrimidine-nucleoside phosphorylase: Tbd_1848.
CMP => Cytidine. CMP + H2O <=> Cytidine + Orthophosphate (R00511, EC 3.1.3.5). Catalysed by 5'-nucleotidase: Tbd_0356; 5'/3'-nucleotidase: Tbd_0835.
CMP <=> CDP. ATP + CMP <=> ADP + CDP (R00512, EC 2.7.4.25). Catalysed by CMP/dCMP kinase: Tbd_0955.
Cytidine <=> Cytosine. Cytidine + Orthophosphate <=> Cytosine + alpha-D-Ribose 1-phosphate (R02296, EC 2.4.2.2). Catalysed by purine/pyrimidine-nucleoside phosphorylase: Tbd_1848.
dUMP => dUDP. ATP + dUMP <=> ADP + dUDP (R02098, EC 2.7.4.9). Catalysed by dTMP kinase: Tbd_1543.
dUMP => Deoxyuridine. dUMP + H2O <=> Deoxyuridine + Orthophosphate (R02102, EC 3.1.3.5). Catalysed by 5'-nucleotidase: Tbd_0356; 5'/3'-nucleotidase: Tbd_0835.
dCMP => Deoxycytidine. dCMP + H2O <=> Deoxycytidine + Orthophosphate (R01664, EC 3.1.3.5). Catalysed by 5'-nucleotidase: Tbd_0356; 5'/3'-nucleotidase: Tbd_0835.
dCMP <=> dCDP. ATP + dCMP <=> ADP + dCDP (R01665, EC 2.7.4.25). Catalysed by CMP/dCMP kinase: Tbd_0955.
dCTP => dUTP. dCTP + H2O <=> dUTP + Ammonia (R02325, EC 3.5.4.13). Catalysed by dCTP deaminase: Tbd_2107.
dTMP => Thymidine. dTMP + H2O <=> Thymidine + Orthophosphate (R01569, EC 3.1.3.5). Catalysed by 5'-nucleotidase: Tbd_0356; 5'/3'-nucleotidase: Tbd_0835.
Thymidine <=> Thymine. Thymidine + Orthophosphate <=> Thymine + 2-Deoxy-D-ribose 1-phosphate (R01570, EC 2.4.2.2). Catalysed by purine/pyrimidine-nucleoside phosphorylase: Tbd_1848.
dTTP => dTMP. dTTP + H2O <=> dTMP + Diphosphate (R11323, EC 3.6.1.-). Catalysed by nucleoside triphosphate pyrophosphatase: Tbd_2438.
Adenosine <=> AMP. ATP + Adenosine <=> ADP + AMP (R00185, EC 2.7.1.20). Catalysed by adenosine kinase: Tbd_0171.
Adenosine <=> Adenine. Adenosine + Orthophosphate <=> Adenine + alpha-D-Ribose 1-phosphate (R01561, EC 2.4.2.1). Catalysed by purine-nucleoside/S-methyl-5'-thioadenosine phosphorylase / adenosine deaminase: Tbd_0811; purine/pyrimidine-nucleoside phosphorylase: Tbd_1848.
Xanthine => Xanthosine 5'-phosphate. Xanthosine 5'-phosphate + Diphosphate <=> Xanthine + 5-Phospho-alpha-D-ribose 1-diphosphate (R02142, EC 2.4.2.8). Catalysed by hypoxanthine phosphoribosyltransferase: Tbd_0777.
Xanthosine 5'-phosphate => Xanthosine. Xanthosine 5'-phosphate + H2O <=> Xanthosine + Orthophosphate (R02719, EC 3.1.3.5). Catalysed by 5'-nucleotidase: Tbd_0356; 5'/3'-nucleotidase: Tbd_0835.
Xanthosine <=> Xanthine. Xanthosine + Orthophosphate <=> Xanthine + alpha-D-Ribose 1-phosphate (R02297, EC 2.4.2.1). Catalysed by purine/pyrimidine-nucleoside phosphorylase: Tbd_1848.
ATP => dATP. ATP + Formate <=> dATP + CO2 + H2O (R11634, EC 1.1.98.6). Catalysed by ribonucleoside-triphosphate reductase (formate): Tbd_2171.
GTP => dGTP. GTP + Formate <=> dGTP + CO2 + H2O (R11633, EC 1.1.98.6). Catalysed by ribonucleoside-triphosphate reductase (formate): Tbd_2171.
UTP => UMP. UTP + H2O <=> UMP + Diphosphate (R00662, EC 3.6.1.-). Catalysed by nucleoside triphosphate pyrophosphatase: Tbd_2438.
UTP => dUTP. UTP + Formate <=> dUTP + CO2 + H2O (R11635, EC 1.1.98.6). Catalysed by ribonucleoside-triphosphate reductase (formate): Tbd_2171.
CTP => CMP. CTP + H2O <=> CMP + Diphosphate (R00515, EC 3.6.1.-). Catalysed by nucleoside triphosphate pyrophosphatase: Tbd_2438.
CTP => dCTP. CTP + Formate <=> dCTP + CO2 + H2O (R11636, EC 1.1.98.6). Catalysed by ribonucleoside-triphosphate reductase (formate): Tbd_2171.
XTP => Xanthosine 5'-phosphate. XTP + H2O <=> Xanthosine 5'-phosphate + Diphosphate (R02720, EC 3.6.1.66). Catalysed by XTP/dITP diphosphohydrolase: Tbd_0478.
dIDP <=> dITP. ATP + dIDP <=> ADP + dITP (R03530, EC 2.7.4.6). Catalysed by nucleoside-diphosphate kinase: Tbd_0590.
dITP => 2'-Deoxyinosine 5'-phosphate. dITP + H2O <=> 2'-Deoxyinosine 5'-phosphate + Diphosphate (R03531, EC 3.6.1.66). Catalysed by XTP/dITP diphosphohydrolase: Tbd_0478.
2'-Deoxyinosine 5'-phosphate => Deoxyinosine. 2'-Deoxyinosine 5'-phosphate + H2O <=> Deoxyinosine + Orthophosphate (R12958, EC 3.1.3.5). Catalysed by 5'-nucleotidase: Tbd_0356; 5'/3'-nucleotidase: Tbd_0835.
IDP <=> ITP. ATP + IDP <=> ADP + ITP (R00722, EC 2.7.4.6). Catalysed by nucleoside-diphosphate kinase: Tbd_0590.
dAMP <=> dADP. ATP + dAMP <=> ADP + dADP (R01547, EC 2.7.4.3). Catalysed by adenylate kinase: Tbd_1504.
dAMP => Deoxyadenosine. dAMP + H2O <=> Deoxyadenosine + Orthophosphate (R02088, EC 3.1.3.5). Catalysed by 5'-nucleotidase: Tbd_0356; 5'/3'-nucleotidase: Tbd_0835.

## Modules complete in this genome
Adenine ribonucleotide biosynthesis, IMP => ADP,ATP (M00049)
Guanine ribonucleotide biosynthesis, IMP => GDP,GTP (M00050)
Pyrimidine ribonucleotide biosynthesis, UMP => UDP/UTP,CDP/CTP (M00052)
Deoxyribonucleotide biosynthesis, ADP/GDP/CDP/UDP => dATP/dGTP/dCTP/dUTP (M00053)
Pyrimidine deoxyribonucleotide biosynthesis, UDP => dTTP (M00938)
